AGORA2 Staphylococcus aureus M1462: Alanine and aspartate metabolism
Organism: Staphylococcus aureus M1462
8 reactions and 8 genes.

1. L-alanine dehydrogenase (ALAD_L), EC 1.4.1.1
   L-alanine + H2O + NAD+ -> H+ + NADH + Ammonium + Pyruvate  (cytosol)
   Genes: 1158495.3.1139.peg or 1158495.3.1732.peg

2. Alanine Racemase (ALAR), EC 5.1.1.1
   L-alanine <-> D-alanine  (cytosol)
   Genes: 1158495.3.2013.peg

3. D-alanine--D-alanine ligase (EC 6.3.2.4) (ALAALA)
   2 D-alanine + ATP -> ADP + D-Alanyl-D-alanine + H+ + phosphate  (cytosol)

4. Argininosuccinate Lyase (ARGSL), EC 4.3.2.1
   N(omega)-(L-Arginino)succinate <-> L-arginine + Fumarate  (cytosol)
   Genes: 1158495.3.1929_25.peg or 1158495.3.852_26.peg

5. Argininosuccinate Synthase (ARGSS), EC 6.3.4.5
   L-aspartate + ATP + L-citrulline -> AMP + N(omega)-(L-Arginino)succinate + H+ + Diphosphate  (cytosol)
   Genes: 1158495.3.853_23.peg

6. Asparagine Synthase (Glutamine-Hydrolysing) (ASNS1), EC 6.3.5.4
   L-aspartate + ATP + L-glutamine + H2O -> AMP + L-asparagine + L-glutamate + H+ + Diphosphate  (cytosol)

7. L-Asparagine Amidohydrolase / Cyanoamino Acid Metabolism / Nitrogen Metabolism Ec:3.5.1.1 Ec:3.5.1.38 (r0127)
   L-asparagine + H2O -> L-aspartate + Ammonium  (cytosol)
   Genes: 1158495.3.1100_15.peg

8. Aspartate Transaminase (ASPTA), EC 2.6.1.1
   2-Oxoglutarate + L-aspartate <-> L-glutamate + Oxaloacetate  (cytosol)
   Genes: 1158495.3.1958.peg

Genes: 1158495.3.1139.peg, 1158495.3.1732.peg, 1158495.3.2013.peg, 1158495.3.1929_25.peg, 1158495.3.852_26.peg, 1158495.3.853_23.peg, 1158495.3.1958.peg, 1158495.3.1100_15.peg